# Carbon fixation in photosynthetic organisms - Brevibacillus sp. HD3.3A
KEGG pathway breh00710
Organism: Brevibacillus sp. HD3.3A (Prokaryotes > Bacteria > Bacilli > Brevibacillus)
Projected from a reference pathway through KEGG orthologs, so not all of it need apply to this organism.
Only part of this genome's gene assignments is listed here.
Class: Metabolism > Energy metabolism

Reductive pentose phosphate cycle (Calvin cycle) (module M00165, partly present):
1. CO2 + D-Ribulose 1,5-bisphosphate => 3-Phospho-D-glycerate. Reaction R00024.
2. 3-Phospho-D-glycerate => 3-Phospho-D-glyceroyl phosphate. ATP + 3-Phospho-D-glycerate <=> ADP + 3-Phospho-D-glyceroyl phosphate (R01512, EC 2.7.2.3). Catalysed by phosphoglycerate kinase: HP435_25650.
3. 3-Phospho-D-glyceroyl phosphate => D-Glyceraldehyde 3-phosphate. D-Glyceraldehyde 3-phosphate + Orthophosphate + NAD+ <=> 3-Phospho-D-glyceroyl phosphate + NADH + H+ (R01061, EC 1.2.1.12, 1.2.1.59). Catalysed by glyceraldehyde 3-phosphate dehydrogenase (phosphorylating): gap (HP435_25655); glyceraldehyde-3-phosphate dehydrogenase (NAD(P)+) (phosphorylating): HP435_07025. Alternatively: D-Glyceraldehyde 3-phosphate + Orthophosphate + NADP+ <=> 3-Phospho-D-glyceroyl phosphate + NADPH + H+ (R01063, EC 1.2.1.59). Catalysed by glyceraldehyde-3-phosphate dehydrogenase (NAD(P)+) (phosphorylating): HP435_07025.
4. D-Glyceraldehyde 3-phosphate <=> Glycerone phosphate (R01015, EC 5.3.1.1). Catalysed by triosephosphate isomerase (TIM): tpiA (HP435_25645).
5. D-Glyceraldehyde 3-phosphate + Glycerone phosphate => D-Fructose 1,6-bisphosphate. D-Fructose 1,6-bisphosphate <=> Glycerone phosphate + D-Glyceraldehyde 3-phosphate (R01068, EC 4.1.2.13). Catalysed by fructose-bisphosphate aldolase, class II: fba (HP435_26655).
6. D-Fructose 1,6-bisphosphate => D-Fructose 6-phosphate. D-Fructose 1,6-bisphosphate + H2O <=> D-Fructose 6-phosphate + Orthophosphate (R00762, EC 3.1.3.11). Catalysed by fructose-1,6-bisphosphatase II: glpX (HP435_23405), glpX (HP435_26640).
7. D-Fructose 6-phosphate + D-Glyceraldehyde 3-phosphate <=> D-Erythrose 4-phosphate + D-Xylulose 5-phosphate (R01067, EC 2.2.1.1). Catalysed by transketolase: tkt (HP435_20760).
8. D-Erythrose 4-phosphate + Glycerone phosphate => Sedoheptulose 1,7-bisphosphate. Sedoheptulose 1,7-bisphosphate <=> Glycerone phosphate + D-Erythrose 4-phosphate (R01829, EC 4.1.2.13). Catalysed by fructose-bisphosphate aldolase, class II: fba.
9. From the product of step 7: D-Erythrose 4-phosphate + D-Fructose 6-phosphate => Sedoheptulose 7-phosphate + D-Glyceraldehyde 3-phosphate. Sedoheptulose 7-phosphate + D-Glyceraldehyde 3-phosphate <=> D-Erythrose 4-phosphate + D-Fructose 6-phosphate (R08575, EC 2.2.1.2). Catalysed by transaldolase: fsa (HP435_26650).
10. From the product of step 8: Sedoheptulose 1,7-bisphosphate => Sedoheptulose 7-phosphate. Reaction R01845.
11. Sedoheptulose 7-phosphate + D-Glyceraldehyde 3-phosphate <=> D-Ribose 5-phosphate + D-Xylulose 5-phosphate (R01641, EC 2.2.1.1). Catalysed by transketolase: tkt.
12. D-Ribose 5-phosphate <=> D-Ribulose 5-phosphate (R01056, EC 5.3.1.6). Catalysed by ribose 5-phosphate isomerase B: rpiB (HP435_26565).
13. From the product of step 11: D-Xylulose 5-phosphate => D-Ribulose 5-phosphate. D-Ribulose 5-phosphate <=> D-Xylulose 5-phosphate (R01529, EC 5.1.3.1). Catalysed by ribulose-phosphate 3-epimerase: rpe (HP435_17685).
14. D-Ribulose 5-phosphate => D-Ribulose 1,5-bisphosphate. Reaction R01523.

Further reactions:
* Oxaloacetate => (S)-Malate. (S)-Malate + NAD+ <=> Oxaloacetate + NADH + H+ (R00342, EC 1.1.1.37). Catalysed by malate dehydrogenase: mdh (HP435_06935), mdh (HP435_27150).
* Oxaloacetate => Phosphoenolpyruvate. ATP + Oxaloacetate <=> ADP + Phosphoenolpyruvate + CO2 (R00341, EC 4.1.1.49). Catalysed by phosphoenolpyruvate carboxykinase (ATP): pckA (HP435_23745).
